Cardiolipin Biosynthesis CL(i-14:0/a-13:0/i-14:0/i-21:0)[rac] (SMP0409616)

Organism: Mus musculus
Category: Metabolite Pathway / Metabolic

Description:
Cardiolipin (CL) is an important component of the inner mitochondrial membrane where it constitutes about 20% of the total lipid composition. It is essential for the optimal function of numerous enzymes that are involved in mitochondrial energy metabolism (Wikipedia). Cardiolipin biosynthesis occurs mainly in the mitochondria, but there also exists an alternative synthesis route for CDP-diacylglycerol that takes place in the endoplasmic reticulum. This second route may supplement this pathway. All membrane-localized enzymes are coloured dark green in the image. First, dihydroxyacetone phosphate (or glycerone phosphate) from glycolysis is used by the cytosolic enzyme glycerol-3-phosphate dehydrogenase [NAD(+)] to synthesize sn-glycerol 3-phosphate. Second, the mitochondrial outer membrane enzyme glycerol-3-phosphate acyltransferase esterifies an acyl-group to the sn-1 position of sn-glycerol 3-phosphate to form 1-acyl-sn-glycerol 3-phosphate (lysophosphatidic acid or LPA). Third, the enzyme 1-acyl-sn-glycerol-3-phosphate acyltransferase converts LPA into phosphatidic acid (PA or 1,2-diacyl-sn-glycerol 3-phosphate) by esterifying an acyl-group to the sn-2 position of the glycerol backbone. PA is then transferred to the inner mitochondrial membrane to continue cardiolipin synthesis. Fourth, magnesium-dependent phosphatidate cytidylyltransferase catalyzes the conversion of PA into CDP-diacylglycerol. Fifth, CDP-diacylglycerol--glycerol-3-phosphate 3-phosphatidyltransferase synthesizes phosphatidylglycerophosphate (PGP). Sixth, phosphatidylglycerophosphatase and protein-tyrosine phosphatase dephosphorylates PGP to form phosphatidylglycerol (PG). Last, cardiolipin synthase catalyzes the synthesis of cardiolipin by transferring a phosphatidyl group from a second CDP-diacylglycerol to PG. It requires a divalent metal cation cofactor.

Proteins:
Glycerol-3-phosphate dehydrogenase [NAD(+)], cytoplasmic (Gpd1, P13707); Glycerol-3-phosphate dehydrogenase [NAD(+)], cytoplasmic (Gpd1, Q5DTS5); 1-Acyl-sn-glycerol-3-phosphate acyltransferase epsilon (Agpat5, Q9D1E8); 1-acyl-sn-glycerol-3-phosphate acyltransferase epsilon (Agpat5, Q8CGN6); Phosphatidate cytidylyltransferase 2 (Cds2, Q99L43); Phosphatidate cytidylyltransferase 2 (Cds2, Q6NSU1); CDP-diacylglycerol--glycerol-3-phosphate 3-phosphatidyltransferase, mitochondrial (Pgs1, Q8BHF7); CDP-diacylglycerol--glycerol-3-phosphate 3-phosphatidyltransferase, mitochondrial (Pgs1, Q8R4R7); Phosphatidylglycerophosphatase and protein-tyrosine phosphatase 1 (Ptpmt1, Q66GT5); Phosphatidylglycerophosphatase and protein-tyrosine phosphatase 1 (Ptpmt1, Q9D622); Glycerol-3-phosphate acyltransferase; Cardiolipin synthase

Genes in the diagram:
Gpam, Crls1

Metabolites:
Anteisotridecanoyl-CoA; CDP-DG(i-14:0/a-13:0); CDP-DG(i-14:0/i-21:0); Coenzyme A; Cytidine monophosphate; Cytidine triphosphate; Dihydroxyacetone phosphate; Glycerol 3-phosphate; Hydrogen Ion; Isotetradecanoyl-CoA; LysoPA(i-14:0/0:0); NAD; NADH; PA(i-14:0/a-13:0); PG(16:0/16:0); PGP(i-14:0/a-13:0); Phosphate; Pyrophosphate; Water

Reactions among these elements:
1. Dihydroxyacetone phosphate + NADH => Glycerol 3-phosphate + NAD; catalyst: Glycerol-3-phosphate dehydrogenase [NAD(+)], cytoplasmic (Gpd1)
2. Isotetradecanoyl-CoA + Glycerol 3-phosphate => Coenzyme A + LysoPA(i-14:0/0:0); catalyst: Glycerol-3-phosphate acyltransferase
3. LysoPA(i-14:0/0:0) + Anteisotridecanoyl-CoA => PA(i-14:0/a-13:0) + Coenzyme A; catalyst: 1-Acyl-sn-glycerol-3-phosphate acyltransferase epsilon
4. Cytidine triphosphate + PA(i-14:0/a-13:0) => Pyrophosphate + CDP-DG(i-14:0/a-13:0); catalyst: Phosphatidate cytidylyltransferase 2
5. CDP-DG(i-14:0/a-13:0) + Glycerol 3-phosphate => PGP(i-14:0/a-13:0) + Cytidine monophosphate; catalyst: CDP-diacylglycerol--glycerol-3-phosphate 3-phosphatidyltransferase, mitochondrial

References:
PMID 3027100, PMID 3755721, PMID 3015943, PMID 1721057, PMID 16682971, PMID 16141072